Biosynthesis of secondary metabolites - Arcobacter iocasae (part 1 of 2)
KEGG pathway aie01110
Organism: Arcobacter iocasae (Prokaryotes > Bacteria > Campylobacterota > Arcobacter)
Genes are placed on KEGG's reference pathway by orthology. The organism may not use every step.
Only part of this genome's gene assignments is listed here.
Class: Pathway map

Valine/isoleucine biosynthesis, pyruvate => valine / 2-oxobutanoate => isoleucine (module M00019, complete in this genome):
1) Pyruvate <=> (S)-2-Acetolactate. (S)-2-Acetolactate + CO2 <=> 2 Pyruvate (R00226, EC 2.2.1.6). Catalysed by acetolactate synthase I/III small subunit: ilvN (LXN10_15190).
2) (S)-2-Acetolactate <=> 3-Hydroxy-3-methyl-2-oxobutanoic acid (R05071, EC 1.1.1.86). Catalysed by ketol-acid reductoisomerase: ilvC (LXN10_05020).
3) 3-Hydroxy-3-methyl-2-oxobutanoic acid <=> (R)-2,3-Dihydroxy-3-methylbutanoate. (R)-2,3-Dihydroxy-3-methylbutanoate + NADP+ <=> 3-Hydroxy-3-methyl-2-oxobutanoic acid + NADPH + H+ (R04440, EC 1.1.1.86). Catalysed by ketol-acid reductoisomerase: ilvC.
- Alternative to steps 2-3: (S)-2-Acetolactate => (R)-2,3-Dihydroxy-3-methylbutanoate. (R)-2,3-Dihydroxy-3-methylbutanoate + NADP+ <=> (S)-2-Acetolactate + NADPH + H+ (R04439, EC 1.1.1.86). Catalysed by ketol-acid reductoisomerase: ilvC.
4) (R)-2,3-Dihydroxy-3-methylbutanoate <=> 3-Methyl-2-oxobutanoic acid. (R)-2,3-Dihydroxy-3-methylbutanoate <=> 3-Methyl-2-oxobutanoic acid + H2O (R04441, EC 4.2.1.9). Catalysed by dihydroxy-acid dehydratase: ilvD (LXN10_03525).
5) 3-Methyl-2-oxobutanoic acid <=> L-Valine. Reaction R01214.
6) New starting compound: 2-Oxobutanoate <=> (S)-2-Aceto-2-hydroxybutanoate. Pyruvate + 2-Oxobutanoate <=> (S)-2-Aceto-2-hydroxybutanoate + CO2 (R08648, EC 2.2.1.6). Catalysed by acetolactate synthase I/III small subunit: ilvN.
7) (S)-2-Aceto-2-hydroxybutanoate <=> (R)-3-Hydroxy-3-methyl-2-oxopentanoate (R05069, EC 1.1.1.86). Catalysed by ketol-acid reductoisomerase: ilvC.
8) (R)-3-Hydroxy-3-methyl-2-oxopentanoate <=> (R)-2,3-Dihydroxy-3-methylpentanoate. (R)-2,3-Dihydroxy-3-methylpentanoate + NADP+ <=> (R)-3-Hydroxy-3-methyl-2-oxopentanoate + NADPH + H+ (R05068, EC 1.1.1.86). Catalysed by ketol-acid reductoisomerase: ilvC.
9) (R)-2,3-Dihydroxy-3-methylpentanoate <=> (S)-3-Methyl-2-oxopentanoic acid. (R)-2,3-Dihydroxy-3-methylpentanoate <=> (S)-3-Methyl-2-oxopentanoic acid + H2O (R05070, EC 4.2.1.9). Catalysed by dihydroxy-acid dehydratase: ilvD.
10) (S)-3-Methyl-2-oxopentanoic acid <=> L-Isoleucine. Reaction R02199.

Histidine biosynthesis, PRPP => histidine (module M00026, complete in this genome):
1) 5-Phospho-alpha-D-ribose 1-diphosphate <=> 1-(5-Phospho-D-ribosyl)-ATP. 1-(5-Phospho-D-ribosyl)-ATP + Diphosphate <=> ATP + 5-Phospho-alpha-D-ribose 1-diphosphate (R01071, EC 2.4.2.17). Catalysed by ATP phosphoribosyltransferase: hisG (LXN10_09240).
2) 1-(5-Phospho-D-ribosyl)-ATP <=> Phosphoribosyl-AMP. 1-(5-Phospho-D-ribosyl)-ATP + H2O <=> Phosphoribosyl-AMP + Diphosphate (R04035, EC 3.6.1.31). Catalysed by phosphoribosyl-AMP cyclohydrolase / phosphoribosyl-ATP pyrophosphohydrolase: hisIE (LXN10_07900).
3) Phosphoribosyl-AMP <=> 5-(5-Phospho-D-ribosylaminoformimino)-1-(5-phosphoribosyl)-imidazole-4-carboxamide. Phosphoribosyl-AMP + H2O <=> 5-(5-Phospho-D-ribosylaminoformimino)-1-(5-phosphoribosyl)-imidazole-4-carboxamide (R04037, EC 3.5.4.19). Catalysed by phosphoribosyl-AMP cyclohydrolase / phosphoribosyl-ATP pyrophosphohydrolase: hisIE.
4) 5-(5-Phospho-D-ribosylaminoformimino)-1-(5-phosphoribosyl)-imidazole-4-carboxamide <=> N-(5'-Phospho-D-1'-ribulosylformimino)-5-amino-1-(5''-phospho-D-ribosyl)-4-imidazolecarboxamide. Reaction R04640.
5) N-(5'-Phospho-D-1'-ribulosylformimino)-5-amino-1-(5''-phospho-D-ribosyl)-4-imidazolecarboxamide <=> D-erythro-1-(Imidazol-4-yl)glycerol 3-phosphate. N-(5'-Phospho-D-1'-ribulosylformimino)-5-amino-1-(5''-phospho-D-ribosyl)-4-imidazolecarboxamide + L-Glutamine <=> D-erythro-1-(Imidazol-4-yl)glycerol 3-phosphate + 1-(5'-Phosphoribosyl)-5-amino-4-imidazolecarboxamide + L-Glutamate (R04558, EC 4.3.2.10). Catalysed by imidazole glycerol-phosphate synthase subunit HisF: hisF (LXN10_07390); imidazole glycerol-phosphate synthase subunit HisH: hisH (LXN10_10085).
6) D-erythro-1-(Imidazol-4-yl)glycerol 3-phosphate <=> 3-(Imidazol-4-yl)-2-oxopropyl phosphate. Reaction R03457.
7) 3-(Imidazol-4-yl)-2-oxopropyl phosphate <=> L-Histidinol phosphate. L-Histidinol phosphate + 2-Oxoglutarate <=> 3-(Imidazol-4-yl)-2-oxopropyl phosphate + L-Glutamate (R03243, EC 2.6.1.9). Catalysed by histidinol-phosphate aminotransferase: hisC (LXN10_08675).
8) L-Histidinol phosphate <=> L-Histidinol. L-Histidinol phosphate + H2O <=> L-Histidinol + Orthophosphate (R03013, EC 3.1.3.15). Catalysed by histidinol-phosphatase (PHP family): LXN10_03815.
9) L-Histidinol <=> L-Histidinal. L-Histidinol + NAD+ <=> L-Histidinal + NADH + H+ (R03012, EC 1.1.1.23). Catalysed by histidinol dehydrogenase: hisD (LXN10_09685).
10) L-Histidinal <=> L-Histidine. L-Histidinal + H2O + NAD+ <=> L-Histidine + NADH + H+ (R01163, EC 1.1.1.23). Catalysed by histidinol dehydrogenase: hisD.

Heme biosynthesis, plants and bacteria, glutamate => heme (module M00121, complete in this genome):
1) L-Glutamate <=> L-Glutamyl-tRNA(Glu). tRNA(Glu) + L-Glutamate + ATP <=> L-Glutamyl-tRNA(Glu) + Diphosphate + AMP (R05578, EC 6.1.1.17). Catalysed by glutamyl-tRNA synthetase: gltX (LXN10_07410), gltX (LXN10_15030).
2) L-Glutamyl-tRNA(Glu) <=> (S)-4-Amino-5-oxopentanoate. L-Glutamyl-tRNA(Glu) + NADPH + H+ <=> (S)-4-Amino-5-oxopentanoate + tRNA(Glu) + NADP+ (R04109, EC 1.2.1.70). Catalysed by glutamyl-tRNA reductase: hemA (LXN10_09700).
3) (S)-4-Amino-5-oxopentanoate <=> 5-Aminolevulinate. Reaction R02272.
4) 5-Aminolevulinate <=> Porphobilinogen. 2 5-Aminolevulinate <=> Porphobilinogen + 2 H2O (R00036, EC 4.2.1.24). Catalysed by porphobilinogen synthase: hemB (LXN10_14885).
5) Porphobilinogen <=> Hydroxymethylbilane. 4 Porphobilinogen + H2O <=> Hydroxymethylbilane + 4 Ammonia (R00084, EC 2.5.1.61). Catalysed by hydroxymethylbilane synthase: hemC (LXN10_04575).
6) Hydroxymethylbilane <=> Uroporphyrinogen III. Reaction R03165.
7) Uroporphyrinogen III <=> Coproporphyrinogen III. Uroporphyrinogen III <=> Coproporphyrinogen III + 4 CO2 (R03197, EC 4.1.1.37). Catalysed by uroporphyrinogen decarboxylase: hemE (LXN10_01830).
8) Coproporphyrinogen III <=> Protoporphyrinogen IX. Coproporphyrinogen III + 2 S-Adenosyl-L-methionine <=> Protoporphyrinogen IX + 2 CO2 + 2 L-Methionine + 2 5'-Deoxyadenosine (R06895, EC 1.3.98.3). Catalysed by oxygen-independent coproporphyrinogen III oxidase: hemN (LXN10_14855).
9) Protoporphyrinogen IX => Protoporphyrin. Reaction R03222 or R09489 or R12605.
10) Protoporphyrin <=> Heme. Protoporphyrin + Fe2+ <=> Heme + 2 H+ (R00310, EC 4.98.1.1). Catalysed by protoporphyrin/coproporphyrin ferrochelatase: hemH (LXN10_08505), hemH (LXN10_10545).

Tryptophan biosynthesis, chorismate => tryptophan (module M00023, complete in this genome):
1) Chorismate <=> Anthranilate. Chorismate + Ammonia <=> Anthranilate + Pyruvate + H2O (R00985, EC 4.1.3.27). Catalysed by anthranilate synthase component I: LXN10_11190. Alternatively: Chorismate + L-Glutamine <=> Anthranilate + Pyruvate + L-Glutamate (R00986, EC 4.1.3.27). Catalysed by anthranilate synthase component I: LXN10_11190.
2) Anthranilate <=> N-(5-Phospho-D-ribosyl)anthranilate. N-(5-Phospho-D-ribosyl)anthranilate + Diphosphate <=> Anthranilate + 5-Phospho-alpha-D-ribose 1-diphosphate (R01073, EC 2.4.2.18). Catalysed by anthranilate phosphoribosyltransferase: trpD (LXN10_14790).
3) N-(5-Phospho-D-ribosyl)anthranilate <=> 1-(2-Carboxyphenylamino)-1-deoxy-D-ribulose 5-phosphate. Reaction R03509.
4) 1-(2-Carboxyphenylamino)-1-deoxy-D-ribulose 5-phosphate <=> Indoleglycerol phosphate. Reaction R03508.
5) Indoleglycerol phosphate <=> L-Tryptophan. L-Serine + Indoleglycerol phosphate <=> L-Tryptophan + D-Glyceraldehyde 3-phosphate + H2O (R02722, EC 4.2.1.20). Catalysed by tryptophan synthase alpha chain: trpA (LXN10_02935).

Leucine biosynthesis, 2-oxoisovalerate => 2-oxoisocaproate (module M00432, complete in this genome):
1) 3-Methyl-2-oxobutanoic acid + Acetyl-CoA <=> alpha-Isopropylmalate. alpha-Isopropylmalate + CoA <=> Acetyl-CoA + 3-Methyl-2-oxobutanoic acid + H2O (R01213, EC 2.3.3.13). Catalysed by 2-isopropylmalate synthase: LXN10_10020.
2) alpha-Isopropylmalate <=> (2R,3S)-3-Isopropylmalate. alpha-Isopropylmalate <=> 2-Isopropylmaleate + H2O (R03968, EC 4.2.1.33). Catalysed by 3-isopropylmalate/(R)-2-methylmalate dehydratase large subunit: LXN10_08110. Then: (2R,3S)-3-Isopropylmalate <=> 2-Isopropylmaleate + H2O (R04001, EC 4.2.1.33). Catalysed by 3-isopropylmalate/(R)-2-methylmalate dehydratase large subunit: LXN10_08110.
3) (2R,3S)-3-Isopropylmalate => 4-Methyl-2-oxopentanoate. (2R,3S)-3-Isopropylmalate + NAD+ <=> (2S)-2-Isopropyl-3-oxosuccinate + NADH + H+ (R04426, EC 1.1.1.85). Catalysed by 3-isopropylmalate dehydrogenase: leuB (LXN10_13315). Then: 4-Methyl-2-oxopentanoate + CO2 <=> (2S)-2-Isopropyl-3-oxosuccinate (R01652). Non-enzymatic.

Cysteine biosynthesis, serine => cysteine (module M00021, complete in this genome):
1) L-Serine <=> O-Acetyl-L-serine. L-Serine + Acetyl-CoA <=> O-Acetyl-L-serine + CoA (R00586, EC 2.3.1.30). Catalysed by serine O-acetyltransferase: cysE (LXN10_00530).
2) O-Acetyl-L-serine + Hydrogen sulfide <=> L-Cysteine. O-Acetyl-L-serine + Hydrogen sulfide <=> L-Cysteine + Acetate (R00897, EC 2.5.1.47). Catalysed by cysteine synthase: cysK (LXN10_06430).

Lysine biosynthesis, DAP aminotransferase pathway, aspartate => lysine (module M00527, partly present):
1) L-Aspartate <=> 4-Phospho-L-aspartate. Reaction R00480.
2) 4-Phospho-L-aspartate <=> L-Aspartate 4-semialdehyde. Reaction R02291.
3) L-Aspartate 4-semialdehyde <=> (2S,4S)-4-Hydroxy-2,3,4,5-tetrahydrodipicolinate. L-Aspartate 4-semialdehyde + Pyruvate <=> (2S,4S)-4-Hydroxy-2,3,4,5-tetrahydrodipicolinate + H2O (R10147, EC 4.3.3.7). Catalysed by 4-hydroxy-tetrahydrodipicolinate synthase: dapA (LXN10_01320).
4) (2S,4S)-4-Hydroxy-2,3,4,5-tetrahydrodipicolinate <=> 2,3,4,5-Tetrahydrodipicolinate. 2,3,4,5-Tetrahydrodipicolinate + NAD+ + H2O <=> (2S,4S)-4-Hydroxy-2,3,4,5-tetrahydrodipicolinate + NADH + H+ (R04198, EC 1.17.1.8). Catalysed by 4-hydroxy-tetrahydrodipicolinate reductase: dapB (LXN10_08825). Alternatively: 2,3,4,5-Tetrahydrodipicolinate + NADP+ + H2O <=> (2S,4S)-4-Hydroxy-2,3,4,5-tetrahydrodipicolinate + NADPH + H+ (R04199, EC 1.17.1.8). Catalysed by 4-hydroxy-tetrahydrodipicolinate reductase: dapB.
5) 2,3,4,5-Tetrahydrodipicolinate <=> LL-2,6-Diaminoheptanedioate. Reaction R07613.
6) LL-2,6-Diaminoheptanedioate <=> meso-2,6-Diaminoheptanedioate (R02735, EC 5.1.1.7). Catalysed by diaminopimelate epimerase: dapF (LXN10_07740).
7) meso-2,6-Diaminoheptanedioate <=> L-Lysine. meso-2,6-Diaminoheptanedioate <=> L-Lysine + CO2 (R00451, EC 4.1.1.20). Catalysed by diaminopimelate decarboxylase: lysA (LXN10_08660).

Glyoxylate cycle (module M00012, partly present):
1) Acetyl-CoA + Oxaloacetate <=> Citrate. Citrate + CoA <=> Acetyl-CoA + H2O + Oxaloacetate (R00351, EC 2.3.3.5). Catalysed by 2-methylcitrate synthase: prpC (LXN10_04545).
2) Citrate <=> cis-Aconitate. Citrate <=> cis-Aconitate + H2O (R01325, EC 4.2.1.3). Catalysed by aconitate hydratase 2 / 2-methylisocitrate dehydratase: LXN10_12980; aconitate hydratase A / 2-methylisocitrate dehydratase: acnA (LXN10_00545).
3) cis-Aconitate <=> Isocitrate. Isocitrate <=> cis-Aconitate + H2O (R01900, EC 4.2.1.3). Catalysed by aconitate hydratase 2 / 2-methylisocitrate dehydratase: LXN10_12980; aconitate hydratase A / 2-methylisocitrate dehydratase: acnA.
4) Isocitrate <=> Glyoxylate. Reaction R00479.
5) Acetyl-CoA + Glyoxylate => (S)-Malate. Reaction R00472 or R00473 then R10612.
6) (S)-Malate <=> Oxaloacetate. (S)-Malate + NAD+ <=> Oxaloacetate + NADH + H+ (R00342, EC 1.1.1.37). Catalysed by malate dehydrogenase: mdh (LXN10_00300).

Ornithine-ammonia cycle (module M00978, partly present):
1) Ammonia <=> L-Glutamine. ATP + L-Glutamate + Ammonia <=> ADP + Orthophosphate + L-Glutamine (R00253, EC 6.3.1.2). Catalysed by glutamine synthetase: glnA (LXN10_03810).
2) L-Glutamine <=> Carbamoyl phosphate. 2 ATP + L-Glutamine + HCO3- + H2O <=> 2 ADP + Orthophosphate + L-Glutamate + Carbamoyl phosphate (R00575, EC 6.3.5.5). Catalysed by carbamoyl-phosphate synthase large subunit: carB (LXN10_13685); carbamoyl-phosphate synthase small subunit: carA (LXN10_07815).
3) Carbamoyl phosphate <=> L-Citrulline. Carbamoyl phosphate + L-Ornithine <=> Orthophosphate + L-Citrulline (R01398, EC 2.1.3.3). Catalysed by ornithine carbamoyltransferase: argF (LXN10_14860).
4) L-Citrulline <=> N-(L-Arginino)succinate. Reaction R01954.
5) N-(L-Arginino)succinate <=> L-Arginine. N-(L-Arginino)succinate <=> Fumarate + L-Arginine (R01086, EC 4.3.2.1). Catalysed by argininosuccinate lyase: argH (LXN10_11030).
6) L-Arginine <=> CO2 + Ammonia. Reaction R13308.

C10-C20 isoprenoid biosynthesis, bacteria (module M00364, partly present):
1) Dimethylallyl diphosphate + Isopentenyl diphosphate <=> Geranyl diphosphate. Dimethylallyl diphosphate + Isopentenyl diphosphate <=> Diphosphate + Geranyl diphosphate (R01658, EC 2.5.1.1). Catalysed by geranylgeranyl diphosphate synthase, type II: LXN10_09945.
2) Geranyl diphosphate + Isopentenyl diphosphate <=> trans,trans-Farnesyl diphosphate. Geranyl diphosphate + Isopentenyl diphosphate <=> Diphosphate + trans,trans-Farnesyl diphosphate (R02003, EC 2.5.1.10). Catalysed by geranylgeranyl diphosphate synthase, type II: LXN10_09945.
3) trans,trans-Farnesyl diphosphate + Isopentenyl diphosphate <=> Geranylgeranyl diphosphate. trans,trans-Farnesyl diphosphate + Isopentenyl diphosphate <=> Diphosphate + Geranylgeranyl diphosphate (R02061, EC 2.5.1.29). Catalysed by geranylgeranyl diphosphate synthase, type II: LXN10_09945.

Pantothenate biosynthesis, valine/L-aspartate => pantothenate (module M00119, partly present):
1) L-Valine <=> 3-Methyl-2-oxobutanoic acid. Reaction R01214.
2) 3-Methyl-2-oxobutanoic acid <=> 2-Dehydropantoate. 5,10-Methylenetetrahydrofolate + 3-Methyl-2-oxobutanoic acid + H2O <=> Tetrahydrofolate + 2-Dehydropantoate (R01226, EC 2.1.2.11). Catalysed by 3-methyl-2-oxobutanoate hydroxymethyltransferase: panB (LXN10_02940).
3) 2-Dehydropantoate <=> (R)-Pantoate. Reaction R02472.
4) New starting compound: L-Aspartate <=> beta-Alanine. L-Aspartate <=> beta-Alanine + CO2 (R00489, EC 4.1.1.11). Catalysed by aspartate 1-decarboxylase: LXN10_09935.
5) (R)-Pantoate + beta-Alanine <=> Pantothenate. ATP + (R)-Pantoate + beta-Alanine <=> AMP + Diphosphate + Pantothenate (R02473, EC 6.3.2.1). Catalysed by pantoate--beta-alanine ligase: panC (LXN10_05160).

Further reactions:
- Acetyl-CoA <=> Acetoacetyl-CoA. 2 Acetyl-CoA <=> CoA + Acetoacetyl-CoA (R00238, EC 2.3.1.9). Catalysed by acetyl-CoA C-acetyltransferase: LXN10_04280.
- 2-Phosphoglycolate <=> Glycolate. 2-Phosphoglycolate + H2O <=> Glycolate + Orthophosphate (R01334, EC 3.1.3.18). Catalysed by phosphoglycolate phosphatase: LXN10_06355.
- Glycine <=> Ammonia. Glycine + Tetrahydrofolate + NAD+ <=> 5,10-Methylenetetrahydrofolate + Ammonia + CO2 + NADH + H+ (R01221, EC 1.4.1.27). Catalysed by dihydrolipoyl dehydrogenase: lpdA (LXN10_03650).
- GTP <=> 2,5-Diamino-6-(5-phospho-D-ribosylamino)pyrimidin-4(3H)-one. GTP + 4 H2O <=> Formate + 2,5-Diamino-6-(5-phospho-D-ribosylamino)pyrimidin-4(3H)-one + 2 Orthophosphate (R00425, EC 3.5.4.25). Catalysed by GTP cyclohydrolase II: ribA (LXN10_14890).
- 2,5-Diamino-6-(5-phospho-D-ribosylamino)pyrimidin-4(3H)-one <=> 5-Amino-6-(5'-phosphoribosylamino)uracil. 2,5-Diamino-6-(5-phospho-D-ribosylamino)pyrimidin-4(3H)-one + H2O <=> 5-Amino-6-(5'-phosphoribosylamino)uracil + Ammonia (R03459, EC 3.5.4.26). Catalysed by diaminohydroxyphosphoribosylaminopyrimidine deaminase / 5-amino-6-(5-phosphoribosylamino)uracil reductase: ribD (LXN10_08990).
- 5-Amino-6-(5'-phosphoribosylamino)uracil <=> 5-Amino-6-(5'-phospho-D-ribitylamino)uracil. 5-Amino-6-(5'-phospho-D-ribitylamino)uracil + NADP+ <=> 5-Amino-6-(5'-phosphoribosylamino)uracil + NADPH + H+ (R03458, EC 1.1.1.193). Catalysed by diaminohydroxyphosphoribosylaminopyrimidine deaminase / 5-amino-6-(5-phosphoribosylamino)uracil reductase: ribD.
- 5-Amino-6-(1-D-ribitylamino)uracil + L-3,4-Dihydroxybutan-2-one 4-phosphate <=> 6,7-Dimethyl-8-(D-ribityl)lumazine. 5-Amino-6-(1-D-ribitylamino)uracil + L-3,4-Dihydroxybutan-2-one 4-phosphate <=> 6,7-Dimethyl-8-(D-ribityl)lumazine + 2 H2O + Orthophosphate (R04457, EC 2.5.1.78). Catalysed by 6,7-dimethyl-8-ribityllumazine synthase: ribH (LXN10_02135).
- Demethylmenaquinol <=> Menaquinol. Demethylmenaquinol + S-Adenosyl-L-methionine <=> Menaquinol + S-Adenosyl-L-homocysteine (R09736, EC 2.1.1.163). Catalysed by demethylmenaquinone methyltransferase / 2-methoxy-6-polyprenyl-1,4-benzoquinol methylase: ubiE (LXN10_09900).
- 2-Methoxy-6-all-trans-polyprenyl-1,4-benzoquinol <=> 5-Methoxy-2-methyl-3-(all-trans-polyprenyl)benzene-1,4-diol. S-Adenosyl-L-methionine + 2-Methoxy-6-all-trans-polyprenyl-1,4-benzoquinol <=> S-Adenosyl-L-homocysteine + 5-Methoxy-2-methyl-3-(all-trans-polyprenyl)benzene-1,4-diol (R09737, EC 2.1.1.201). Catalysed by demethylmenaquinone methyltransferase / 2-methoxy-6-polyprenyl-1,4-benzoquinol methylase: ubiE.
- 3,4-Dihydroxy-L-phenylalanine <=> 4,5-seco-Dopa. 3,4-Dihydroxy-L-phenylalanine + Oxygen <=> 4,5-seco-Dopa (R08836, EC 1.13.11.-). Catalysed by 4,5-DOPA dioxygenase extradiol: LXN10_07765.
- D-Glyceraldehyde 3-phosphate + Pyruvate <=> 1-Deoxy-D-xylulose 5-phosphate. Pyruvate + D-Glyceraldehyde 3-phosphate <=> 1-Deoxy-D-xylulose 5-phosphate + CO2 (R05636, EC 2.2.1.7). Catalysed by 1-deoxy-D-xylulose-5-phosphate synthase: dxs (LXN10_08680).
- 1-Deoxy-D-xylulose 5-phosphate <=> 2-C-Methyl-D-erythritol 4-phosphate. 2-C-Methyl-D-erythritol 4-phosphate + NADP+ <=> 1-Deoxy-D-xylulose 5-phosphate + NADPH + H+ (R05688, EC 1.1.1.267). Catalysed by 1-deoxy-D-xylulose-5-phosphate reductoisomerase: dxr (LXN10_08155).
- 2-C-Methyl-D-erythritol 2,4-cyclodiphosphate <=> 1-Hydroxy-2-methyl-2-butenyl 4-diphosphate. 2-C-Methyl-D-erythritol 2,4-cyclodiphosphate + 2 Reduced ferredoxin <=> 1-Hydroxy-2-methyl-2-butenyl 4-diphosphate + H2O + 2 Oxidized ferredoxin (R08689, EC 1.17.7.1). Catalysed by (E)-4-hydroxy-3-methylbut-2-enyl-diphosphate synthase: ispG (LXN10_11220).
- 2-C-Methyl-D-erythritol 2,4-cyclodiphosphate <=> 1-Hydroxy-2-methyl-2-butenyl 4-diphosphate. 1-Hydroxy-2-methyl-2-butenyl 4-diphosphate + H2O + Oxidized flavodoxin <=> 2-C-Methyl-D-erythritol 2,4-cyclodiphosphate + Reduced flavodoxin (R10859, EC 1.17.7.3). Catalysed by (E)-4-hydroxy-3-methylbut-2-enyl-diphosphate synthase: ispG.
- Uroporphyrinogen III <=> Precorrin 2. 2 S-Adenosyl-L-methionine + Uroporphyrinogen III <=> 2 S-Adenosyl-L-homocysteine + Precorrin 2 (R03194, EC 2.1.1.107). Catalysed by uroporphyrin-III C-methyltransferase: cobA (LXN10_09480).
- Indoleglycerol phosphate <=> Indole. Indoleglycerol phosphate <=> Indole + D-Glyceraldehyde 3-phosphate (R02340, EC 4.2.1.20). Catalysed by tryptophan synthase alpha chain: trpA.
- L-Methionine <=> S-Adenosyl-L-methionine. Orthophosphate + Diphosphate + S-Adenosyl-L-methionine <=> ATP + L-Methionine + H2O (R00177, EC 2.5.1.6). Catalysed by S-adenosylmethionine synthetase: metK (LXN10_09970).
- 2-Dehydro-3-deoxy-D-arabino-heptonate 7-phosphate <=> 3-Dehydroquinate. 2-Dehydro-3-deoxy-D-arabino-heptonate 7-phosphate <=> 3-Dehydroquinate + Orthophosphate (R03083, EC 4.2.3.4). Catalysed by 3-dehydroquinate synthase: aroB (LXN10_14265).
- 3-Dehydroquinate <=> 3-Dehydroshikimate. 3-Dehydroquinate <=> 3-Dehydroshikimate + H2O (R03084, EC 4.2.1.10). Catalysed by 3-dehydroquinate dehydratase II: aroQ (LXN10_10325).
